One subsystem of 1095685.4 (emmamglass/PATHGENN), a genome-scale metabolic model of Neisseria meningitidis M7124: 9 reactions and 7 genes.
The model file names no subsystems; reactions are grouped by the subsystem or pathway that their identifiers have in BiGG, VMH, KEGG or MetaCyc, so a group may be only a fragment of its pathway.
Identifiers like nmp:NMBB_1506 are KEGG genes, often of other species, which seem to stand in for this genome's matching genes.

1. 1.4.3.5 (Plastidal)
   Pyridoxamine phosphate + H2O + O2 -> NH3 + Pyridoxal phosphate + H2O2  (cytosol)
   Genes: nmp:NMBB_1506 or mass:CR152_11255

2. Pyridoxine:oxygen oxidoreductase (deaminating), EC 1.1.3.12, 1.4.3.5
   Pyridoxol + O2 -> Pyridoxal + H2O2  (cytosol)
   Genes: nmp:NMBB_1506 or mass:CR152_11255

3. Pyridoxamine:oxygen oxidoreductase (deaminating), EC 1.4.3.5
   PM + H2O + O2 -> NH3 + H2O2 + Pyridoxal  (cytosol)
   Genes: nmp:NMBB_1506 or mass:CR152_11255

4. O-Phospho-4-hydroxy-L-threonine phospho-lyase (adding water), EC 4.2.3.1
   4-(Phosphonooxy)-threonine + H2O -> 4-Hydroxy-L-threonine + Phosphate  (cytosol)
   Genes: nmc:NMC1165

5. O-Phospho-4-hydroxy-L-threonine:2-oxoglutarate aminotransferase, EC 2.6.1.52
   4-(Phosphonooxy)-threonine + 2-Oxoglutarate <-> 2-Oxo-3-hydroxy-4-phosphobutanoate + L-Glutamate  (cytosol)
   Genes: nmi:NMO_1458

6. NAD-dependent threonine 4-phosphate dehydrogenase, EC 1.1.1.262
   NAD + 4-(Phosphonooxy)-threonine <-> 2-Amino-3-oxo-4-phosphonooxybutyrate + NADH + H+  (cytosol)
   Genes: nmd:NMBG2136_0192

7. rxn05116
   H+ + 2-Amino-3-oxo-4-phosphonooxybutyrate -> CO2 + 3-Amino-2-oxopropyl phosphate  (cytosol)
   Genes: nmd:NMBG2136_0192

8. pyridoxine 5'-phosphate synthase, EC 2.6.99.2
   3-Amino-2-oxopropyl phosphate + 1-deoxy-D-xylulose5-phosphate -> Pyridoxine phosphate + 2 H2O + Phosphate + H+  (cytosol)
   Genes: nmm:NMBM01240149_1641 or ctt:CtCNB1_0984

9. 1.4.3.5 (Plastidal)
   O2 + Pyridoxine phosphate -> Pyridoxal phosphate + H2O2  (cytosol)
   Genes: nmp:NMBB_1506 or mass:CR152_11255

Genes: nmm:NMBM01240149_1641, ctt:CtCNB1_0984, nmp:NMBB_1506, mass:CR152_11255, nmc:NMC1165, nmi:NMO_1458, nmd:NMBG2136_0192

Subsystem: Vitamin B6 metabolism